One subsystem of SRR9220769.asm1 (Gibbons-Lab/2021_microbiome_course_data), a genome-scale metabolic model of an organism or community that the file does not name: 193 reactions and 175 genes (part 1 of 2).
The model file names no subsystems; reactions are grouped by the subsystem or pathway that their identifiers have in BiGG, VMH, KEGG or MetaCyc, so a group may be only a fragment of its pathway.

1. 2 hydroxy 3 methylbutanoate transport
   2 hydroxy 3 methyl butanoate [cytosol] + H+ [cytosol] → 2 hydroxy 3 methyl butanoate [extracellular space] + H+ [extracellular space]

2. 2 hydroxy 3 methylpentanoate transport
   2 hydroxy 3 methyl pentanoate [cytosol] + H+ [cytosol] → 2 hydroxy 3 methyl pentanoate [extracellular space] + H+ [extracellular space]

3. 2  hydroxymethyl phenol transport inout via proton symport
   2 Hydroxymethyl phenol [extracellular space] + H+ [extracellular space] ⇌ 2 Hydroxymethyl phenol [cytosol] + H+ [cytosol]

4. 2 Phosphoglycolate transport inout via proton symport
   2-Phosphoglycolate [extracellular space] + H+ [extracellular space] ⇌ 2-Phosphoglycolate [cytosol] + H+ [cytosol]

5. 3  AMP transport inout via proton symport
   3 AMP [extracellular space] + H+ [extracellular space] → 3 AMP [cytosol] + H+ [cytosol]

6. 3  CMP transport in via proton symport
   3 CMP [extracellular space] + H+ [extracellular space] → 3 CMP [cytosol] + H+ [cytosol]

7. 3 methylbutanoic acid transport H symport
   3 methylbutanoic acid [cytosol] + H+ [cytosol] ⇌ 3 methylbutanoic acid [extracellular space] + H+ [extracellular space]

8. 3  UMP transport in via proton symport
   3 UMP [extracellular space] + H+ [extracellular space] → 3 UMP [cytosol] + H+ [cytosol]

9. Trans-4-Hydroxy-L-proline transport (transport mechanism unknown - evidence from biolog data)
   Trans 4 Hydroxy L proline [extracellular space] ⇌ Trans 4 Hydroxy L proline [cytosol]

10. 5-Dehydro-D-gluconate transport (transport mechanism unknown - evidence from biolog data)
   5-Dehydro-D-gluconate [extracellular space] ⇌ 5-Dehydro-D-gluconate [cytosol]

11. 5 Methylthio D ribose transport inout via proton symport
   5-Methylthio-D-ribose [extracellular space] + H+ [extracellular space] → 5-Methylthio-D-ribose [cytosol] + H+ [cytosol]

12. L arabinitol transport via passive diffusion
   L Arabinitol [extracellular space] ⇌ L Arabinitol [cytosol]

13. N-Acetyl-D-glucosamine transport via PEP:Pyr PTS
   N-Acetyl-D-glucosamine [extracellular space] + Phosphoenolpyruvate [cytosol] → N-Acetyl-D-glucosamine 6-phosphate [cytosol] + Pyruvate [cytosol]
   Genes: k141_23_246 or (k141_7_23 and k141_7_24) or (k141_43_123 and k141_7_23 and k141_7_24)

14. Galactose transport via PTS
   D-Galactose [extracellular space] + Phosphoenolpyruvate [cytosol] ⇌ D-Galactose 6-phosphate [cytosol] + Pyruvate [cytosol]
   Genes: k141_0_46 and k141_0_47 and k141_7_23 and k141_7_24

15. Lactose transport via PEP:Pyr PTS
   Lactose [extracellular space] + Phosphoenolpyruvate [cytosol] ⇌ Lactose-6-phosphate [cytosol] + Pyruvate [cytosol]
   Genes: k141_0_46 and k141_0_47

16. Adenosine transport in via proton symport
   Adenosine [extracellular space] + H+ [extracellular space] → Adenosine [cytosol] + H+ [cytosol]
   Genes: k141_12_148

17. Dipeptide transport via ABC system ala-gln
   Ala-Gln [extracellular space] + ATP [cytosol] + H2O [cytosol] → ADP [cytosol] + Ala-Gln [cytosol] + H+ [cytosol] + Phosphate [cytosol]
   Genes: k141_14_4

18. Dipeptide transport via ABC system ala-gly
   L-alanylglycine [extracellular space] + ATP [cytosol] + H2O [cytosol] → ADP [cytosol] + L-alanylglycine [cytosol] + H+ [cytosol] + Phosphate [cytosol]
   Genes: k141_14_4

19. Dipeptide transport via ABC system ala-his
   Ala-His [extracellular space] + ATP [cytosol] + H2O [cytosol] → ADP [cytosol] + Ala-His [cytosol] + H+ [cytosol] + Phosphate [cytosol]
   Genes: k141_14_4

20. Dipeptide transport via ABC system ala-leu
   Ala-Leu [extracellular space] + ATP [cytosol] + H2O [cytosol] → ADP [cytosol] + Ala-Leu [cytosol] + H+ [cytosol] + Phosphate [cytosol]
   Genes: k141_14_4

21. Dipeptide transport via ABC system ala-thr
   Ala-L-Thr-L [extracellular space] + ATP [cytosol] + H2O [cytosol] → ADP [cytosol] + Ala-L-Thr-L [cytosol] + H+ [cytosol] + Phosphate [cytosol]
   Genes: k141_14_4

22. L-alanine transport via ABC system
   L-Alanine [extracellular space] + ATP [cytosol] + H2O [cytosol] → ADP [cytosol] + L-Alanine [cytosol] + H+ [cytosol] + Phosphate [cytosol]
   Genes: k141_24_11 or k141_37_28 or k141_37_29 or k141_43_17 or k141_7_43 or (k141_26_118 and k141_3_79)

23. Arbutin transport via PEPPyr PTS
   Arbutin [extracellular space] + Phosphoenolpyruvate [cytosol] → Arbutin 6-phosphate [cytosol] + Pyruvate [cytosol]
   Genes: (k141_23_295 and k141_7_24) or (k141_7_23 and k141_7_24) or (k141_23_246 and k141_7_23 and k141_7_24)

24. L-arabinose transport via ABC system, EC 3.6.3.17
   L-Arabinose [extracellular space] + ATP [cytosol] + H2O [cytosol] → ADP [cytosol] + L-Arabinose [cytosol] + H+ [cytosol] + Phosphate [cytosol]
   Genes: k141_21_29 and k141_23_49

25. L-arabinose transport via proton symport
   L-Arabinose [extracellular space] + H+ [extracellular space] → L-Arabinose [cytosol] + H+ [cytosol]
   Genes: k141_23_49 or k141_35_26

26. Arginineornithine antiporter
   L-Arginine [extracellular space] + L Ornithine [cytosol] ⇌ L-Arginine [cytosol] + L Ornithine [extracellular space]
   Genes: k141_23_298

27. L-ascorbate transport via PEP:Pyr PTS
   L-Ascorbate [extracellular space] + Phosphoenolpyruvate [cytosol] → L-ascorbate-6-phosphate [cytosol] + Pyruvate [cytosol]
   Genes: k141_7_23 and k141_7_24

28. L-aspartate transport via ABC system, EC 3.6.3.21
   L-Aspartate [extracellular space] + ATP [cytosol] + H2O [cytosol] → ADP [cytosol] + L-Aspartate [cytosol] + H+ [cytosol] + Phosphate [cytosol]
   Genes: k141_24_11 or k141_37_28 or k141_37_29 or k141_43_17 or k141_7_43 or (k141_43_16 and k141_7_44) or (k141_12_10 and k141_12_7 and k141_12_9)

29. L aspartate reversible transport via proton symport
   L-Aspartate [extracellular space] + H+ [extracellular space] → L-Aspartate [cytosol] + H+ [cytosol]
   Genes: k141_17_10

30. Beta Alanine transport in via proton symport
   Beta-Alanine [extracellular space] + H+ [extracellular space] → Beta-Alanine [cytosol] + H+ [cytosol]
   Genes: k141_23_283

31. Biotin ABC transporter
   ATP [cytosol] + Biotin [extracellular space] + H2O [cytosol] → ADP [cytosol] + Biotin [cytosol] + H+ [cytosol] + Phosphate [cytosol]
   Genes: k141_43_37 and k141_43_85 and k141_43_86 and k141_43_87

32. Calcium efflux  via ABC system, EC 3.6.3.8
   ATP [cytosol] + Calcium [cytosol] + H2O [cytosol] → ADP [cytosol] + Calcium [extracellular space] + H+ [cytosol] + Phosphate [cytosol]
   Genes: k141_39_42 or k141_39_61 or k141_9_30

33. Cadmium transport out via ABC system, EC 3.6.3.3, 3.6.3.46
   ATP [cytosol] + Cadmium [cytosol] + H2O [cytosol] → ADP [cytosol] + Cadmium [extracellular space] + H+ [cytosol] + Phosphate [cytosol]
   Genes: k141_0_137 or k141_0_142 or k141_20_29

34. Cellobiose transport via ATP transporter
   ATP [cytosol] + Cellobiose [extracellular space] + H2O [cytosol] → ADP [cytosol] + Cellobiose [cytosol] + H+ [cytosol] + Phosphate [cytosol]
   Genes: k141_43_67 or k141_44_30

35. Methanethiol diffusion
   Methanethiol [extracellular space] ⇌ Methanethiol [cytosol]

36. L-cysteine transport via ABC system, EC 3.6.3.21
   ATP [cytosol] + L-Cysteine [extracellular space] + H2O [cytosol] → ADP [cytosol] + L-Cysteine [cytosol] + H+ [cytosol] + Phosphate [cytosol]
   Genes: k141_24_11 or k141_37_28 or k141_37_29 or k141_43_17 or k141_7_43 or (k141_37_30 and k141_43_17 and k141_7_43)

37. Cytidine transport in via proton symport
   Cytidine [extracellular space] + H+ [extracellular space] → Cytidine [cytosol] + H+ [cytosol]
   Genes: k141_12_148

38. Major Facilitator(MFS) TCDB:2.A.1.14.6
   Chloride [extracellular space] ⇌ Chloride [cytosol]
   Genes: k141_23_27

39. D-alanine transport via proton symport
   D-Alanine [extracellular space] + H+ [extracellular space] → D-Alanine [cytosol] + H+ [cytosol]
   Genes: k141_43_18 or k141_50_32

40. Dodecanoate transport via proton symport
   Dodecanoate (n-C12:0) [periplasm] + H+ [periplasm] → Dodecanoate (n-C12:0) [cytosol] + H+ [cytosol]

41. Dextrin transport in via proton symport
   Dextrin [extracellular space] + H+ [extracellular space] → Dextrin [cytosol] + H+ [cytosol]

42. Dihydroxyacetone transport via facilitated diffusion
   Dihydroxyacetone [extracellular space] ⇌ Dihydroxyacetone [cytosol]
   Genes: k141_17_54

43. Dipeptide transport via ABC system  ala asp
   Ala L asp L [extracellular space] + ATP [cytosol] + H2O [cytosol] → ADP [cytosol] + Ala L asp L [cytosol] + H+ [cytosol] + Phosphate [cytosol]
   Genes: k141_14_4 or (k141_37_36 and k141_37_38 and k141_37_39 and k141_37_40)

44. Dipeptide transport via ABC system  gly glu
   ATP [cytosol] + Gly glu L [extracellular space] + H2O [cytosol] → ADP [cytosol] + Gly glu L [cytosol] + H+ [cytosol] + Phosphate [cytosol]
   Genes: k141_14_4 or (k141_37_36 and k141_37_38 and k141_37_39 and k141_37_40)

45. Dipeptide transport via ABC system  met ala
   ATP [cytosol] + H2O [cytosol] + Met L ala L C8H16N2O3S [extracellular space] → ADP [cytosol] + H+ [cytosol] + Met L ala L C8H16N2O3S [cytosol] + Phosphate [cytosol]
   Genes: k141_14_4 or (k141_37_36 and k141_37_38 and k141_37_39 and k141_37_40)

46. Dipeptide transport via ABC system  gly asp
   ATP [cytosol] + Gly asp L [extracellular space] + H2O [cytosol] → ADP [cytosol] + Gly asp L [cytosol] + H+ [cytosol] + Phosphate [cytosol]
   Genes: k141_14_4 or (k141_37_36 and k141_37_38 and k141_37_39 and k141_37_40)

47. Dipeptide transport via ABC system  gly pro L
   ATP [cytosol] + Gly pro L C7H12N2O3 [extracellular space] + H2O [cytosol] → ADP [cytosol] + Gly pro L C7H12N2O3 [cytosol] + H+ [cytosol] + Phosphate [cytosol]
   Genes: k141_14_4 or (k141_37_36 and k141_37_38 and k141_37_39 and k141_37_40)

48. Dipeptide transport via ABC system  cgly
   ATP [cytosol] + Cys Gly [extracellular space] + H2O [cytosol] → ADP [cytosol] + Cys Gly [cytosol] + H+ [cytosol] + Phosphate [cytosol]
   Genes: k141_14_4 or (k141_37_36 and k141_37_38 and k141_37_39 and k141_37_40)

49. Dipeptide transport via ABC system  ala glu
   Ala L glu L [extracellular space] + ATP [cytosol] + H2O [cytosol] → ADP [cytosol] + Ala L glu L [cytosol] + H+ [cytosol] + Phosphate [cytosol]
   Genes: k141_14_4 or (k141_37_36 and k141_37_38 and k141_37_39 and k141_37_40)

50. Dipeptide transport via ABC system  gly asn
   ATP [cytosol] + Gly asn L [extracellular space] + H2O [cytosol] → ADP [cytosol] + Gly asn L [cytosol] + H+ [cytosol] + Phosphate [cytosol]
   Genes: k141_14_4 or (k141_37_36 and k141_37_38 and k141_37_39 and k141_37_40)

51. 5-Deoxy-D-ribose transport by diffusion
   5'-deoxyribose [cytosol] → 5'-deoxyribose [extracellular space]

52. D-serine transport via proton symport
   H+ [extracellular space] + D-Serine [extracellular space] → H+ [cytosol] + D-Serine [cytosol]
   Genes: k141_43_18 or k141_50_32

53. Iron (II) transport via ABC system
   ATP [cytosol] + Fe2+ [extracellular space] + H2O [cytosol] → ADP [cytosol] + Fe2+ [cytosol] + H+ [cytosol] + Phosphate [cytosol]
   Genes: k141_23_118 or k141_43_53 or k141_43_54 or k141_43_55 or k141_43_56 or (k141_23_117 and k141_23_118) or (k141_43_53 and k141_6_80 and k141_6_81) or (k141_6_79 and k141_6_80 and k141_6_81) or (k141_43_53 and k141_6_79 and k141_6_80 and k141_6_81)

54. Iron transport from ferric-dicitrate via ABC system
   ATP [cytosol] + Fe(III)dicitrate [extracellular space] + H2O [cytosol] → ADP [cytosol] + 2 Citrate [cytosol] + Iron (Fe3+) [cytosol] + H+ [cytosol] + Phosphate [cytosol]
   Genes: k141_6_80 and k141_6_81

55. Citrate transport via acetate antiport
   Acetate [extracellular space] + Citrate [cytosol] → Acetate [cytosol] + Citrate [extracellular space]
   Genes: k141_3_58

56. Iron  III  dicitrate transport via ABC system
   ATP [cytosol] + 2 Citrate [extracellular space] + Iron (Fe3+) [extracellular space] + H2O [cytosol] → ADP [cytosol] + 2 Citrate [cytosol] + Iron (Fe3+) [cytosol] + H+ [cytosol] + Phosphate [cytosol]
   Genes: k141_26_42 or k141_6_80 or (k141_6_80 and k141_6_81)

57. Iron (III) transport via ABC system, EC 3.6.3.30
   ATP [cytosol] + Iron (Fe3+) [extracellular space] + H2O [cytosol] → ADP [cytosol] + Iron (Fe3+) [cytosol] + H+ [cytosol] + Phosphate [cytosol]
   Genes: k141_23_333 or k141_26_42 or k141_43_56 or k141_50_31 or k141_6_80 or (k141_26_42 and k141_43_56) or (k141_26_42 and k141_6_80) or (k141_43_55 and k141_44_30) or (k141_43_56 and k141_50_31) or (k141_50_31 and k141_6_80) or (k141_6_78 and k141_6_79 and k141_6_81)

58. Formate transport in via proton symport
   Formate [extracellular space] + H+ [extracellular space] → Formate [cytosol] + H+ [cytosol]
   Genes: k141_23_248

59. D-fructose transport via PEP:Pyr PTS
   D-Fructose [extracellular space] + Phosphoenolpyruvate [cytosol] → D-Fructose 1-phosphate [cytosol] + Pyruvate [cytosol]
   Genes: k141_23_22 or k141_44_95 or (k141_23_102 and k141_39_34) or (k141_23_102 and k141_3_19) or (k141_23_22 and k141_7_23 and k141_7_24) or (k141_23_225 and k141_37_71 and k141_37_72) or (k141_37_70 and k141_37_71 and k141_37_72) or (k141_37_71 and k141_37_72 and k141_44_96) or (k141_37_71 and k141_44_93 and k141_44_95) or (k141_44_93 and k141_7_23 and k141_7_24) or (k141_44_94 and k141_7_23 and k141_7_24) or (k141_44_95 and k141_7_23 and k141_7_24) or (k141_44_93 and k141_44_94 and k141_44_95 and k141_7_23 and k141_7_24)

60. L-Fucose transport (transport mechanism unknown - evidence from biolog data)
   L-Fucose [extracellular space] ⇌ L-Fucose [cytosol]

61. Fumarate reversible transport via symport
   Fumarate [extracellular space] + H+ [extracellular space] → Fumarate [cytosol] + H+ [cytosol]
   Genes: k141_23_69

62. Galactitol transport via PEP:Pyr PTS
   Galactitol [extracellular space] + Phosphoenolpyruvate [cytosol] → Galactitol 1-phosphate [cytosol] + Pyruvate [cytosol]
   Genes: (k141_26_101 and k141_26_102) or (k141_26_102 and k141_26_103) or (k141_7_23 and k141_7_24) or (k141_26_101 and k141_26_102 and k141_7_23 and k141_7_24)

63. D-Galacturonate transport (transport mechanism unknown - evidence from biolog data)
   D-Galacturonate [extracellular space] ⇌ D-Galacturonate [cytosol]

64. D-galacturonate transport via proton symport, reversible
   D-Galacturonate [extracellular space] + H+ [extracellular space] → D-Galacturonate [cytosol] + H+ [cytosol]
   Genes: k141_17_11

65. D galactose transport in via proton symport
   D-Galactose [extracellular space] + H+ [extracellular space] → D-Galactose [cytosol] + H+ [cytosol]
   Genes: k141_50_40

66. D-glucosamine transport via PEP:Pyr PTS
   D-Glucosamine [extracellular space] + Phosphoenolpyruvate [cytosol] → D-Glucosamine 6-phosphate [cytosol] + Pyruvate [cytosol]
   Genes: k141_23_246 or k141_43_28 or (k141_7_23 and k141_7_24) or (k141_43_123 and k141_7_23 and k141_7_24)

67. D gluconate transport via proton symport
   D Gluconate [extracellular space] + H+ [extracellular space] → D Gluconate [cytosol] + H+ [cytosol]

68. D-glucuronate transport via proton symport, reversible
   D-Glucuronate [extracellular space] + H+ [extracellular space] → D-Glucuronate [cytosol] + H+ [cytosol]
   Genes: k141_17_11 or k141_23_242

69. D-glucose transport via ABC system, EC 3.6.3.17
   ATP [cytosol] + D-Glucose [extracellular space] + H2O [cytosol] → ADP [cytosol] + D-Glucose [cytosol] + H+ [cytosol] + Phosphate [cytosol]
   Genes: k141_37_59 or k141_50_15 or (k141_23_264 and k141_37_59 and k141_50_16)

70. D-glucose transport via PEP:Pyr PTS
   D-Glucose [extracellular space] + Phosphoenolpyruvate [cytosol] → D-Glucose 6-phosphate [cytosol] + Pyruvate [cytosol]
   Genes: k141_23_246 or (k141_43_123 and k141_7_23 and k141_7_24) or (k141_44_93 and k141_7_23 and k141_7_24) or (k141_44_94 and k141_7_23 and k141_7_24) or (k141_44_95 and k141_7_23 and k141_7_24) or (k141_43_123 and k141_50_11 and k141_7_23 and k141_7_24)

71. L-glutamine transport via ABC system, EC 3.6.3.21
   ATP [cytosol] + L-Glutamine [extracellular space] + H2O [cytosol] → ADP [cytosol] + L-Glutamine [cytosol] + H+ [cytosol] + Phosphate [cytosol]
   Genes: k141_24_11 or k141_37_28 or k141_37_29 or k141_43_17 or k141_7_43 or k141_9_126 or (k141_24_10 and k141_24_11) or (k141_24_10 and k141_7_44) or (k141_12_10 and k141_12_7 and k141_12_8 and k141_12_9)

72. Glucan transport via ATP transporter
   ATP [cytosol] + Beta-1,3/1,4-glucan (Barley, n=6, Glc beta1->3,4 Glc) [extracellular space] + H2O [cytosol] → ADP [cytosol] + Beta-1,3/1,4-glucan (Barley, n=6, Glc beta1->3,4 Glc) [cytosol] + H+ [cytosol] + Phosphate [cytosol]

73. Glucan transport via ATP transporter
   ATP [cytosol] + Beta-1,3/1,4-glucan (Barley, n=4, Glc beta1->3,4 Glc) [extracellular space] + H2O [cytosol] → ADP [cytosol] + Beta-1,3/1,4-glucan (Barley, n=4, Glc beta1->3,4 Glc) [cytosol] + H+ [cytosol] + Phosphate [cytosol]

74. L-glutamate transport via ABC system, EC 3.6.3.21
   ATP [cytosol] + L-Glutamate [extracellular space] + H2O [cytosol] → ADP [cytosol] + L-Glutamate [cytosol] + H+ [cytosol] + Phosphate [cytosol]
   Genes: k141_24_11 or k141_37_28 or k141_37_29 or k141_43_17 or k141_7_43 or (k141_43_16 and k141_7_44) or (k141_7_43 and k141_7_44) or (k141_12_10 and k141_12_7 and k141_12_9)

75. L glutamate transport via proton symport  reversible
   L-Glutamate [extracellular space] + H+ [extracellular space] → L-Glutamate [cytosol] + H+ [cytosol]
   Genes: k141_17_10

76. Na+/glutamate symport
   L-Glutamate [extracellular space] + Sodium [extracellular space] → L-Glutamate [cytosol] + Sodium [cytosol]
   Genes: k141_0_29 or k141_17_10 or k141_23_69

77. Glycine betaine transport via ABC system
   ATP [cytosol] + Glycine betaine [extracellular space] + H2O [cytosol] → ADP [cytosol] + Glycine betaine [cytosol] + H+ [cytosol] + Phosphate [cytosol]
   Genes: k141_39_155 or (k141_23_121 and k141_23_122) or (k141_39_154 and k141_39_155) or (k141_23_121 and k141_39_154 and k141_39_155)

78. Sn-Glycerol 3-phosphate transport via ABC system, EC 3.6.3.20
   ATP [cytosol] + Glycerol 3-phosphate [extracellular space] + H2O [cytosol] → ADP [cytosol] + Glycerol 3-phosphate [cytosol] + H+ [cytosol] + Phosphate [cytosol]
   Genes: (k141_37_59 and k141_50_15) or (k141_23_264 and k141_23_266 and k141_50_16)

79. Gly-Cys ABC transporters
   ATP [cytosol] + Gly-Cys [extracellular space] + H2O [cytosol] → ADP [cytosol] + Gly-Cys [cytosol] + Phosphate [cytosol]
   Genes: k141_14_4

80. Dipeptide transport via ABC system gly-gln
   ATP [cytosol] + Gly-Gln [extracellular space] + H2O [cytosol] → ADP [cytosol] + Gly-Gln [cytosol] + H+ [cytosol] + Phosphate [cytosol]
   Genes: k141_14_4

81. Tripeptide transport
   ATP [cytosol] + Glycine-glycine-glutamine tripeptide [extracellular space] + H2O [cytosol] → ADP [cytosol] + Glycine-glycine-glutamine tripeptide [cytosol] + H+ [cytosol] + Phosphate [cytosol]
   Genes: k141_14_4

82. Gly-Leu ABC transporters
   ATP [cytosol] + Gly-Leu [extracellular space] + H2O [cytosol] → ADP [cytosol] + Gly-Leu [cytosol] + Phosphate [cytosol]
   Genes: k141_14_4

83. Dipeptide transport via ABC system gly-met
   ATP [cytosol] + Gly-Met [extracellular space] + H2O [cytosol] → ADP [cytosol] + Gly-Met [cytosol] + H+ [cytosol] + Phosphate [cytosol]
   Genes: k141_14_4

84. Gly-Phe ABC transporters
   ATP [cytosol] + Gly-Phe [extracellular space] + H2O [cytosol] → ADP [cytosol] + Gly-Phe [cytosol] + Phosphate [cytosol]
   Genes: k141_14_4

85. Gly-Try ABC transporters
   ATP [cytosol] + Gly-Tyr [extracellular space] + H2O [cytosol] → ADP [cytosol] + Gly-Tyr [cytosol] + Phosphate [cytosol]
   Genes: k141_14_4

86. Glycine transport via ABC system
   ATP [cytosol] + Glycine [periplasm] + H2O [cytosol] → ADP [cytosol] + Glycine [cytosol] + H+ [cytosol] + Phosphate [cytosol]
   Genes: (k141_24_11 and k141_7_43) or (k141_3_79 and k141_46_16)

87. Glutathione transport
   ATP [cytosol] + Reduced glutathione [extracellular space] + H2O [cytosol] → ADP [cytosol] + Reduced glutathione [cytosol] + H+ [cytosol] + Phosphate [cytosol]
   Genes: k141_43_69 or k141_43_71 or (k141_43_17 and k141_7_43) or (k141_7_43 and k141_7_44)

88. H2s transport (diffusion)
   Hydrogen sulfide [cytosol] ⇌ Hydrogen sulfide [extracellular space]
   Genes: none (spontaneous)

89. L-histidine transport via ABC system, EC 3.6.3.21
   ATP [cytosol] + H2O [cytosol] + L-Histidine [extracellular space] → ADP [cytosol] + H+ [cytosol] + L-Histidine [cytosol] + Phosphate [cytosol]
   Genes: k141_12_8 or k141_24_11 or k141_37_28 or k141_37_29 or k141_43_17 or k141_7_43

90. Hydroquinone transport inout via proton symport
   H+ [extracellular space] + Hydroquinone [extracellular space] ⇌ H+ [cytosol] + Hydroquinone [cytosol]

91. L-isoleucine transport via ABC system
   ATP [cytosol] + H2O [cytosol] + L-Isoleucine [extracellular space] → ADP [cytosol] + H+ [cytosol] + L-Isoleucine [cytosol] + Phosphate [cytosol]
   Genes: k141_24_11 or k141_37_28 or k141_37_29 or k141_43_17 or k141_7_43 or (k141_26_118 and k141_3_79)

92. L isoleucine reversible transport via proton symport
   H+ [extracellular space] + L-Isoleucine [extracellular space] → H+ [cytosol] + L-Isoleucine [cytosol]
   Genes: k141_43_19 or k141_6_137

93. Myo-Inositol transport (transport mechanism unknown - evidence from biolog data)
   Myo-Inositol [extracellular space] ⇌ Myo-Inositol [cytosol]

94. Inositol transport in via ABC transport
   ATP [cytosol] + H2O [cytosol] + Myo-Inositol [extracellular space] → ADP [cytosol] + H+ [cytosol] + Myo-Inositol [cytosol] + Phosphate [cytosol]
   Genes: k141_12_177 and k141_37_59

95. Inosine transport in via proton symport
   H+ [extracellular space] + Inosine [extracellular space] → H+ [cytosol] + Inosine [cytosol]
   Genes: k141_12_148

96. Lactose transport via ABC system (import)
   ATP [cytosol] + H2O [cytosol] + Lactose [extracellular space] → ADP [cytosol] + H+ [cytosol] + Lactose [cytosol] + Phosphate [cytosol]
   Genes: k141_50_15 or (k141_43_68 and k141_43_71) or (k141_50_16 and k141_6_149)

97. L-leucine transport via ABC system
   ATP [cytosol] + H2O [cytosol] + L-Leucine [extracellular space] → ADP [cytosol] + H+ [cytosol] + L-Leucine [cytosol] + Phosphate [cytosol]
   Genes: k141_24_11 or k141_37_28 or k141_37_29 or k141_43_17 or k141_7_43 or (k141_26_118 and k141_3_79)

98. L-leucine transport in via sodium symport
   L-Leucine [periplasm] + Sodium [periplasm] ⇌ L-Leucine [cytosol] + Sodium [cytosol]
   Genes: k141_43_19

99. L leucine reversible transport via proton symport
   H+ [extracellular space] + L-Leucine [extracellular space] → H+ [cytosol] + L-Leucine [cytosol]
   Genes: k141_43_19 or k141_50_10 or k141_6_137

100. Lipoate transport via proton symport
   H+ [extracellular space] + Lipoate [extracellular space] → H+ [cytosol] + Lipoate [cytosol]
   Genes: k141_44_108

Subsystem: Transport